Pyrimidine catabolism in Campylobacter showae CSUNSWCD
Subsystem of AGORA 1.03 Campylobacter showae CSUNSWCD, a genome-scale metabolic model of Campylobacter showae CSUNSWCD. It holds 8 reactions and 4 genes.

- dUTP + Water => dUMP + proton + Diphosphate in the cytosol. DUTP Diphosphatase (EC 3.6.1.-, 3.6.1.23, 3.6.1.9), encoded by g.25852.CDS.1331.
- dUMP + Water => Deoxyuridine + hydrogenphosphate in the cytosol. 5-Nucleotidase (dUMP) (EC 3.1.3.5, 3.1.3.89), encoded by g.25852.CDS.1321 or g.25852.CDS.1764.
- Water + UMP => hydrogenphosphate + Uridine in the cytosol. 5-Nucleotidase (UMP) (EC 3.1.3.5), encoded by g.25852.CDS.1321.
- dCMP + Water => Deoxycytidine + hydrogenphosphate in the cytosol. 5-Nucleotidase (dCMP) (EC 3.1.3.5, 3.1.3.89), encoded by g.25852.CDS.1321.
- Deoxycytidine + Water + proton => Deoxyuridine + Ammonium in the cytosol. Deoxycytidine Deaminase (EC 3.5.4.5), encoded by g.25852.CDS.357.
- CMP + Water => Cytidine + hydrogenphosphate in the cytosol. 5-Nucleotidase (CMP) (EC 3.1.3.5, 3.1.3.91), encoded by g.25852.CDS.1321.
- Cytidine + Water + proton => Ammonium + Uridine in the cytosol. Cytidine Deaminase (EC 3.5.4.5), encoded by g.25852.CDS.357.
- dTMP + Water => hydrogenphosphate + Thymidine in the cytosol. 5-Nucleotidase (dTMP) (EC 3.1.3.35, 3.1.3.5, 3.1.3.89), encoded by g.25852.CDS.1321.

Genes: g.25852.CDS.357, g.25852.CDS.1331, g.25852.CDS.1321, g.25852.CDS.1764